Cysteine Metabolism in Wolbachia endosymbiont of Drosophila melanogaster wMel
Subsystem of EMBL GEMs Wolbachia endosymbiont of Drosophila melanogaster wMel, a genome-scale metabolic model of Wolbachia endosymbiont of Drosophila melanogaster wMel. It holds 7 reactions and 7 genes.
The model file names no subsystems; reactions are grouped by the subsystem or pathway that their identifiers have in BiGG, VMH, KEGG or MetaCyc, so a group may be only a fragment of its pathway.

1. Alanyl aminopeptidase (cys-gly) (AMPTASECG), EC 3.4.13.18
   Cys-Gly + H2O → L-Cysteine + Glycine  (cytosol)
   Genes: QL052_RS04920 [WP_010962973_1] or WP_015588782.1

2. Cysteine Desulfhydrase (CYSDS), EC 4.4.1.8
   L-Cysteine + H2O → Hydrogen sulfide + Ammonium + Pyruvate  (cytosol)
   Genes: WP_010962928.1

3. Cysteine desulfurase (CYSDSF)
   L-Cysteine → L-Alanine + Sulfur  (cytosol)
   Genes: QL052_RS04920 [WP_010962973_1]

4. Sulfate adenyltransferase (SADT2), EC 2.7.7.4
   ATP + GTP + H2O + Sulfate → Adenosine 5'-phosphosulfate + GDP + Phosphate + Diphosphate  (cytosol)
   Genes: tuf [WP_010962309_1]

5. Adenylyl-sulfate kinase (ADSK), EC 2.7.1.25
   Adenosine 5'-phosphosulfate + ATP → ADP + H+ + 3'-Phosphoadenylyl sulfate  (cytosol)
   Genes: WP_010962417.1

6. Phosphoadenylyl-sulfate reductase (thioredoxin) (PAPSR), EC 1.8.4.8
   3'-Phosphoadenylyl sulfate + Reduced thioredoxin → 2 H+ + Adenosine 3',5'-bisphosphate + Sulfite + Oxidized thioredoxin  (cytosol)
   Genes: trxA [WP_010962901_1]

7. 3',5'-bisphosphate nucleotidase (BPNT), EC 3.1.3.7
   H2O + Adenosine 3',5'-bisphosphate → AMP + Phosphate  (cytosol)
   Genes: surE [WP_010963027_1]